One subsystem of Achromobacter xylosoxidans PCF1_G1417 (cristalzucsd/Achromobacter_xylosoxidans), a genome-scale metabolic model of Achromobacter xylosoxidans: 159 reactions and 32 genes (part 2 of 2).
The model file names no subsystems; reactions are grouped by the subsystem or pathway that their identifiers have in BiGG, VMH, KEGG or MetaCyc, so a group may be only a fragment of its pathway.

- H2O + Glycerophosphoglycerol => H+ + Glycerol + Glycerol 3-phosphate in the periplasm. Glycerophosphodiester phosphodiesterase (Glycerophosphoglycerol) (EC 3.1.4.46), encoded by fig|222.451.peg.4415. MetaNetX MNXR100413.
- H2O + Phosphatidylglycerophosphate (dihexadecanoyl, n-C16:0) => Phosphatidylglycerol (dihexadecanoyl, n-C16:0) + Phosphate in the periplasm. Phosphatidylglycerol phosphate phosphatase (periplasm, n-C16:0) (EC 3.1.3.27), encoded by fig|222.451.peg.2482. MetaNetX MNXR102563.
- H2O + Phosphatidylglycerophosphate (dioctadecanoyl, n-C18:0) => Phosphatidylglycerol (dioctadecanoyl, n-C18:0) + Phosphate in the periplasm. Phosphatidylglycerol phosphate phosphatase (periplasm, n-C18:0) (EC 3.1.3.27), encoded by fig|222.451.peg.2482. MetaNetX MNXR102566.
- 2-tetradec-7-enoyl-sn-glycerol 3-phosphate + H2O => 2 H+ + Glycerol 3-phosphate + Tetradecenoate (n-C14:1) in the cytoplasm. Lysophospholipase L2 (2-acylglycerophosphotidate, n-C14:1) (EC 3.1.1.5), encoded by fig|222.451.peg.1258. MetaNetX MNXR101164.
- ATP + Tetradecenoate (n-C14:1) + 2-Acyl-sn-glycero-3-phosphoethanolamine (n-C14:1) => Phosphatidylethanolamine (ditetradec-7-enoyl, n-C14:1) + Diphosphate + AMP in the cytoplasm. 2-acyl-glycerophospho-ethanolamine acyltransferase (n-C14:1), encoded by fig|222.451.peg.1137. MetaNetX MNXR94759.
- ATP + 2-Acyl-sn-glycero-3-phosphoglycerol (n-C14:1) + Tetradecenoate (n-C14:1) => Diphosphate + Phosphatidylglycerol (ditetradec-7-enoyl, n-C14:1) + AMP in the cytoplasm. 2-acyl-glycerophospho-glycerol acyltransferase (n-C14:1), encoded by fig|222.451.peg.855 or fig|222.451.peg.3352 or fig|222.451.peg.3089 or fig|222.451.peg.4168 or fig|222.451.peg.2912 or fig|222.451.peg.1137. MetaNetX MNXR94773.
- Glycerophosphoserine + H2O => H+ + Glycerol 3-phosphate + L-Serine in the cytoplasm. Glycerophosphodiester phosphodiesterase (Glycerophosphoserine) (EC 3.1.4.46), encoded by fig|222.451.peg.4415. Rhea 29877, 29875; MetaNetX MNXR100412.
- H+ + Nicotinamide adenine dinucleotide - reduced + Acetol cytosol => Nicotinamide adenine dinucleotide + (R)-Propane-1,2-diol in the cytoplasm. Aldose reductase (acetol), encoded by fig|222.451.peg.3439. MetaNetX MNXR95790.
- ATP + 1,2-Diacyl-sn-glycerol (didodecanoyl, n-C12:0) => H+ + ADP + 1,2-didodecanoyl-sn-glycerol 3-phosphate in the cytoplasm. Diacylglycerol kinase (n-C12:0), encoded by fig|222.451.peg.473. MetaNetX MNXR97091.
- H+ + Phosphatidylserine (ditetradecanoyl, n-C14:0) => Phosphatidylethanolamine (ditetradecanoyl, n-C14:0) + CO2 in the cytoplasm. Phosphatidylserine decarboxylase (n-C14:0), encoded by fig|222.451.peg.4549. MetaNetX MNXR103230.
- H2O + 1-tetradec-7-enoyl-sn-glycerol 3-phosphate => H+ + Tetradecenoate (n-C14:1) + Glycerol 3-phosphate in the periplasm. Lysophospholipase L1 (2-acylglycerophosphotidate, n-C14:1) (periplasm) (EC 3.1.1.5), encoded by fig|222.451.peg.1258. MetaNetX MNXR101143.
- 1-octadecanoyl-sn-glycerol 3-phosphate + H2O => H+ + Octadecanoate (n-C18:0) + Glycerol 3-phosphate in the periplasm. Lysophospholipase L1 (2-acylglycerophosphotidate, n-C18:0) (periplasm) (EC 3.1.1.5), encoded by fig|222.451.peg.1258. MetaNetX MNXR101146.
- H2O + Phosphatidylglycerophosphate (didodecanoyl, n-C12:0) => Phosphatidylglycerol (didodecanoyl, n-C12:0) + Phosphate in the periplasm. Phosphatidylglycerol phosphate phosphatase (periplasm, n-C14:0) (EC 3.1.3.27), encoded by fig|222.451.peg.2482. MetaNetX MNXR102560.
- H2O + Phosphatidylglycerophosphate (dioctadec-11-enoyl, n-C18:1) => Phosphatidylglycerol (dioctadec-11-enoyl, n-C18:1) + Phosphate in the periplasm. Phosphatidylglycerol phosphate phosphatase (periplasm, n-C18:1) (EC 3.1.3.27), encoded by fig|222.451.peg.2482. MetaNetX MNXR102567.
- 2-Acyl-sn-glycero-3-phosphoethanolamine (n-C16:0) + H2O => H+ + Sn-Glycero-3-phosphoethanolamine + Hexadecanoate (n-C16:0) in the cytoplasm. Lysophospholipase L2 (2-acylglycerophosphoethanolamine, n-C16:0) (EC 3.1.1.5), encoded by fig|222.451.peg.1258. MetaNetX MNXR101186.
- ATP + 2-Acyl-sn-glycero-3-phosphoethanolamine (n-C16:0) + Hexadecanoate (n-C16:0) => Diphosphate + Phosphatidylethanolamine (dihexadecanoyl, n-C16:0) + AMP in the cytoplasm. 2-acyl-glycerophospho-ethanolamine acyltransferase (n-C16:0) (EC 2.3.1.40), encoded by fig|222.451.peg.855 or fig|222.451.peg.3352 or fig|222.451.peg.3089 or fig|222.451.peg.4168 or fig|222.451.peg.2912 or fig|222.451.peg.1137. MetaNetX MNXR94760.
- ATP + 2-Acyl-sn-glycero-3-phosphoglycerol (n-C16:0) + Hexadecanoate (n-C16:0) => Diphosphate + Phosphatidylglycerol (dihexadecanoyl, n-C16:0) + AMP in the cytoplasm. 2-acyl-glycerophospho-glycerol acyltransferase (n-C16:0), encoded by fig|222.451.peg.1137. MetaNetX MNXR94774.
- ATP + 1,2-Diacyl-sn-glycerol (ditetradecanoyl, n-C14:0) => H+ + ADP + 1,2-ditetradecanoyl-sn-glycerol 3-phosphate in the cytoplasm. Diacylglycerol kinase (n-C14:0), encoded by fig|222.451.peg.2486. MetaNetX MNXR97092.
- ATP + 1,2-Diacyl-sn-glycerol (dihexadecanoyl, n-C16:0) => 1,2-dihexadecanoyl-sn-glycerol 3-phosphate + H+ + ADP in the cytoplasm. Diacylglycerol kinase (n-C16:0) (EC 2.7.1.107), encoded by fig|222.451.peg.2486. MetaNetX MNXR97094.
- ATP + 1,2-Diacyl-sn-glycerol (ditetradec-7-enoyl, n-C14:1) => H+ + 1,2-ditetradec-7-enoyl-sn-glycerol 3-phosphate + ADP in the cytoplasm. Diacylglycerol kinase (n-C14:1), encoded by fig|222.451.peg.2486. MetaNetX MNXR97093.
- ATP + 1,2-Diacyl-sn-glycerol (dihexadec-9-enoyl, n-C16:1) => H+ + ADP + 1,2-dihexadec-9-enoyl-sn-glycerol 3-phosphate in the cytoplasm. Diacylglycerol kinase (n-C16:1), encoded by fig|222.451.peg.2486. MetaNetX MNXR97097.
- H2O + Phosphatidylglycerophosphate (dihexadec-9-enoyl, n-C16:1) => Phosphatidylglycerol (dihexadec-9-enoyl, n-C16:1) + Phosphate in the periplasm. Phosphatidylglycerol phosphate phosphatase (periplasm, n-C16:1) (EC 3.1.3.27), encoded by fig|222.451.peg.2482. MetaNetX MNXR102565.
- ATP + 1,2-Diacyl-sn-glycerol (dioctadecanoyl, n-C18:0) => H+ + ADP + 1,2-dioctadecanoyl-sn-glycerol 3-phosphate in the cytoplasm. Diacylglycerol kinase (n-C18:0), encoded by fig|222.451.peg.2486. MetaNetX MNXR97098.
- ATP + 1,2-Diacyl-sn-glycerol (dioctadec-11-enoyl, n-C18:1) => H+ + 1,2-dioctadec-11-enoyl-sn-glycerol 3-phosphate + ADP in the cytoplasm. Diacylglycerol kinase (n-C18:1), encoded by fig|222.451.peg.2486. MetaNetX MNXR97100.
- 1-dodecanoyl-sn-glycerol 3-phosphate + H2O => H+ + Dodecanoate (n-C12:0) + Glycerol 3-phosphate in the periplasm. Lysophospholipase L1 (2-acylglycerophosphotidate, n-C12:0) (periplasm) (EC 3.1.1.5), encoded by fig|222.451.peg.1258. MetaNetX MNXR101141.
- H2O + 1-tetradecanoyl-sn-glycerol 3-phosphate => H+ + Tetradecanoate (n-C14:0) + Glycerol 3-phosphate in the periplasm. Lysophospholipase L1 (2-acylglycerophosphotidate, n-C14:0) (periplasm) (EC 3.1.1.5), encoded by fig|222.451.peg.1258. MetaNetX MNXR101142.
- 2-dodecanoyl-sn-glycerol 3-phosphate + H2O => 2 H+ + Glycerol 3-phosphate + Dodecanoate (n-C12:0) in the cytoplasm. Lysophospholipase L2 (2-acylglycerophosphotidate, n-C12:0) (EC 3.1.1.5), encoded by fig|222.451.peg.1258. MetaNetX MNXR101162.
- 2-Acyl-sn-glycero-3-phosphoethanolamine (n-C12:0) + ATP + Dodecanoate (n-C12:0) => Phosphatidylethanolamine (didodecanoyl, n-C12:0) + Diphosphate + AMP in the cytoplasm. 2-acyl-glycerophospho-ethanolamine acyltransferase (n-C12:0), encoded by fig|222.451.peg.855 or fig|222.451.peg.3352 or fig|222.451.peg.3089 or fig|222.451.peg.4168 or fig|222.451.peg.2912 or fig|222.451.peg.1137. MetaNetX MNXR94757.
- 2-Acyl-sn-glycero-3-phosphoglycerol (n-C12:0) + ATP + Dodecanoate (n-C12:0) => Phosphatidylglycerol (didodecanoyl, n-C12:0) + Diphosphate + AMP in the cytoplasm. 2-acyl-glycerophospho-glycerol acyltransferase (n-C12:0), encoded by fig|222.451.peg.855 or fig|222.451.peg.3352 or fig|222.451.peg.3089 or fig|222.451.peg.4168 or fig|222.451.peg.2912 or fig|222.451.peg.1137. MetaNetX MNXR94771.
- H2O + 1-hexadec-9-enoyl-sn-glycerol 3-phosphate => H+ + Glycerol 3-phosphate + Hexadecenoate (n-C16:1) in the periplasm. Lysophospholipase L1 (2-acylglycerophosphotidate, n-C16:1) (periplasm), encoded by fig|222.451.peg.1258. MetaNetX MNXR101145.
- H2O + 1-hexadecanoyl-sn-glycerol 3-phosphate => Hexadecanoate (n-C16:0) + H+ + Glycerol 3-phosphate in the periplasm. Lysophospholipase L1 (2-acylglycerophosphotidate, n-C16:0) (periplasm) (EC 3.1.1.5), encoded by fig|222.451.peg.1258. MetaNetX MNXR101144.
- 2-tetradecanoyl-sn-glycerol 3-phosphate + H2O => 2 H+ + Glycerol 3-phosphate + Tetradecanoate (n-C14:0) in the cytoplasm. Lysophospholipase L2 (2-acylglycerophosphotidate, n-C14:0) (EC 3.1.1.5), encoded by fig|222.451.peg.1258. MetaNetX MNXR101163.
- 2-Acyl-sn-glycero-3-phosphoethanolamine (n-C14:0) + ATP + Tetradecanoate (n-C14:0) => Diphosphate + Phosphatidylethanolamine (ditetradecanoyl, n-C14:0) + AMP in the cytoplasm. 2-acyl-glycerophospho-ethanolamine acyltransferase (n-C14:0), encoded by fig|222.451.peg.855 or fig|222.451.peg.3352 or fig|222.451.peg.3089 or fig|222.451.peg.4168 or fig|222.451.peg.2912 or fig|222.451.peg.1137. MetaNetX MNXR94758.
- ATP + Tetradecanoate (n-C14:0) + 2-Acyl-sn-glycero-3-phosphoglycerol (n-C14:0) => Diphosphate + AMP + Phosphatidylglycerol (ditetradecanoyl, n-C14:0) in the cytoplasm. 2-acyl-glycerophospho-glycerol acyltransferase (n-C14:0), encoded by fig|222.451.peg.855 or fig|222.451.peg.3352 or fig|222.451.peg.3089 or fig|222.451.peg.4168 or fig|222.451.peg.2912 or fig|222.451.peg.1137. MetaNetX MNXR94772.
- 2-hexadecanoyl-sn-glycerol 3-phosphate + H2O => 2 H+ + Glycerol 3-phosphate + Hexadecanoate (n-C16:0) in the cytoplasm. Lysophospholipase L2 (2-acylglycerophosphotidate, n-C16:0) (EC 3.1.1.5), encoded by fig|222.451.peg.1258. MetaNetX MNXR101165.
- H2O + 2-hexadec-9-enoyl-sn-glycerol 3-phosphate => 2 H+ + Hexadecenoate (n-C16:1) + Glycerol 3-phosphate in the cytoplasm. Lysophospholipase L2 (2-acylglycerophosphotidate, n-C16:1), encoded by fig|222.451.peg.1258. MetaNetX MNXR101166.
- Hexadecenoate (n-C16:1) + ATP + 2-Acyl-sn-glycero-3-phosphoethanolamine (n-C16:1) => Diphosphate + Phosphatidylethanolamine (dihexadec-9enoyl, n-C16:1) + AMP in the cytoplasm. 2-acyl-glycerophospho-ethanolamine acyltransferase (n-C16:1), encoded by fig|222.451.peg.1137. MetaNetX MNXR94761.
- Hexadecenoate (n-C16:1) + ATP + 2-Acyl-sn-glycero-3-phosphoglycerol (n-C16:1) => Phosphatidylglycerol (dihexadec-9-enoyl, n-C16:1) + Diphosphate + AMP in the cytoplasm. 2-acyl-glycerophospho-glycerol acyltransferase (n-C16:1), encoded by fig|222.451.peg.855 or fig|222.451.peg.3352 or fig|222.451.peg.3089 or fig|222.451.peg.4168 or fig|222.451.peg.2912 or fig|222.451.peg.1137. MetaNetX MNXR94775.
- 2-octadecanoyl-sn-glycerol 3-phosphate + H2O => 2 H+ + Glycerol 3-phosphate + Octadecanoate (n-C18:0) in the cytoplasm. Lysophospholipase L2 (2-acylglycerophosphotidate, n-C18:0) (EC 3.1.1.5), encoded by fig|222.451.peg.1258. MetaNetX MNXR101167.
- H+ + Phosphate + Myristoyl-ACP (n-C14:0ACP) => Tetradecanoyl-phosphate (n-C14:0) + Acyl carrier protein in the cytoplasm. Acyl-(acyl carrier protein):phosphate acyltransferase (C14:0), encoded by fig|222.451.peg.384 and fig|222.451.peg.388. MetaNetX MNXR95396.
- Tetradecanoyl-phosphate (n-C14:0) + H2O => 2 H+ + Phosphate + Tetradecanoate (n-C14:0) in the cytoplasm. Acylphosphatase (C14:0), encoded by fig|222.451.peg.1706. MetaNetX MNXR95877.
- H+ + Cis-tetradec-7-enoyl-[acyl-carrier protein] (n-C14:1) + Phosphate => Tetradecanoyl-phosphate (n-C14:1) + Acyl carrier protein in the cytoplasm. Acyl-(acyl carrier protein):phosphate acyltransferase (C14:1), encoded by fig|222.451.peg.384 and fig|222.451.peg.388. MetaNetX MNXR95397.
- Tetradecanoyl-phosphate (n-C14:1) + H2O => 2 H+ + Phosphate + Tetradecenoate (n-C14:1) in the cytoplasm. Acylphosphatase (C14:1), encoded by fig|222.451.peg.1706. MetaNetX MNXR95878.
- H+ + Cis-hexadec-9-enoyl-[acyl-carrier protein] (n-C16:1) + Phosphate => Hexadecanoyl-phosphate (n-C16:1) + Acyl carrier protein in the cytoplasm. Acyl-(acyl carrier protein):phosphate acyltransferase (C16:1), encoded by fig|222.451.peg.388. MetaNetX MNXR95399.
- Hexadecanoyl-phosphate (n-C16:1) + H2O => 2 H+ + Hexadecenoate (n-C16:1) + Phosphate in the cytoplasm. Acylphosphatase (C16:1), encoded by fig|222.451.peg.1706. MetaNetX MNXR95880.
- H+ + Phosphate + Octadecanoyl-ACP (n-C18:0ACP) => Octadecanoyl-phosphate (n-C18:0) + Acyl carrier protein in the cytoplasm. Acyl-(acyl carrier protein):phosphate acyltransferase (C18:0), encoded by fig|222.451.peg.388. MetaNetX MNXR95400.
- H2O + Octadecanoyl-phosphate (n-C18:0) => 2 H+ + Octadecanoate (n-C18:0) + Phosphate in the cytoplasm. Acylphosphatase (C18:0), encoded by fig|222.451.peg.1706. MetaNetX MNXR95881.
- H+ + Phosphate + Dodecanoyl-ACP (n-C12:0ACP) => Dodecanoly-phosphate (n-C12:0) + Acyl carrier protein in the cytoplasm. Acyl-(acyl carrier protein):phosphate acyltransferase (C12:0), encoded by fig|222.451.peg.388 and fig|222.451.peg.384. MetaNetX MNXR95395.
- Dodecanoly-phosphate (n-C12:0) + H2O => 2 H+ + Phosphate + Dodecanoate (n-C12:0) in the cytoplasm. Acylphosphatase (C12:0), encoded by fig|222.451.peg.1706. MetaNetX MNXR95876.
- H+ + Phosphate + Palmitoyl-ACP (n-C16:0ACP) => Hexadecanoyl-phosphate (n-C16:0) + Acyl carrier protein in the cytoplasm. Acyl-(acyl carrier protein):phosphate acyltransferase (C16:0), encoded by fig|222.451.peg.384 and fig|222.451.peg.388. MetaNetX MNXR95398.
- Hexadecanoyl-phosphate (n-C16:0) + H2O => 2 H+ + Phosphate + Hexadecanoate (n-C16:0) in the cytoplasm. Acylphosphatase (C16:0), encoded by fig|222.451.peg.1706. MetaNetX MNXR95879.
- H+ + Phosphate + Cis-octadec-11-enoyl-[acyl-carrier protein] (n-C18:1) => Octadecanoyl-phosphate (n-C18:1) + Acyl carrier protein in the cytoplasm. Acyl-(acyl carrier protein):phosphate acyltransferase (C18:1), encoded by fig|222.451.peg.384 and fig|222.451.peg.388. MetaNetX MNXR95401.
- H2O + Octadecanoyl-phosphate (n-C18:1) => 2 H+ + Octadecenoate (n-C18:1) + Phosphate in the cytoplasm. Acylphosphatase (C18:1), encoded by fig|222.451.peg.1706. MetaNetX MNXR95882.
- Octadecenoate (n-C18:1) + ATP + 2-Acyl-sn-glycero-3-phosphoglycerol (n-C18:1) => Diphosphate + Phosphatidylglycerol (dioctadec-11-enoyl, n-C18:1) + AMP in the cytoplasm. 2-acyl-glycerophospho-glycerol acyltransferase (n-C18:1), encoded by fig|222.451.peg.1137. MetaNetX MNXR94777.
- Octadecenoate (n-C18:1) + ATP + 2-Acyl-sn-glycero-3-phosphoethanolamine (n-C18:1) => Phosphatidylethanolamine (dioctadec-11-enoyl, n-C18:1) + Diphosphate + AMP in the cytoplasm. 2-acyl-glycerophospho-ethanolamine acyltransferase (n-C18:1), encoded by fig|222.451.peg.855 or fig|222.451.peg.3352 or fig|222.451.peg.3089 or fig|222.451.peg.4168 or fig|222.451.peg.2912 or fig|222.451.peg.1137. MetaNetX MNXR94763.
- H2O + 1,2-dioctadecanoyl-sn-glycerol 3-phosphate => Octadecanoate (n-C18:0) + 2-octadecanoyl-sn-glycerol 3-phosphate in the periplasm. Phospholipase A1 (phosphatidate, n-C18:0) (periplasm) (EC 3.1.1.32), encoded by fig|222.451.peg.3152. MetaNetX MNXR102972.
- H2O + 1,2-dihexadecanoyl-sn-glycerol 3-phosphate => Hexadecanoate (n-C16:0) + 2-hexadecanoyl-sn-glycerol 3-phosphate in the periplasm. Phospholipase A1 (phosphatidate, n-C16:0) (periplasm) (EC 3.1.1.32), encoded by fig|222.451.peg.3152. MetaNetX MNXR102970.
- H2O + 1,2-ditetradec-7-enoyl-sn-glycerol 3-phosphate => 2-tetradec-7-enoyl-sn-glycerol 3-phosphate + Tetradecenoate (n-C14:1) in the periplasm. Phospholipase A1 (phosphatidate, n-C14:1) (periplasm) (EC 3.1.1.32), encoded by fig|222.451.peg.3152. MetaNetX MNXR102969.
- H2O + 1,2-ditetradecanoyl-sn-glycerol 3-phosphate => 2-tetradecanoyl-sn-glycerol 3-phosphate + Tetradecanoate (n-C14:0) in the periplasm. Phospholipase A1 (phosphatidate, n-C14:0) (periplasm) (EC 3.1.1.32), encoded by fig|222.451.peg.3152. MetaNetX MNXR102968.
- H2O + 1,2-didodecanoyl-sn-glycerol 3-phosphate => Dodecanoate (n-C12:0) + 2-dodecanoyl-sn-glycerol 3-phosphate in the periplasm. Phospholipase A1 (phosphatidate, n-C12:0) (periplasm) (EC 3.1.1.32), encoded by fig|222.451.peg.3152. MetaNetX MNXR102967.
- H2O + 1-octadec-11-enoyl-sn-glycerol 3-phosphate => Octadecenoate (n-C18:1) + H+ + Glycerol 3-phosphate in the periplasm. Lysophospholipase L1 (2-acylglycerophosphotidate, n-C18:1) (periplasm), encoded by fig|222.451.peg.4418. MetaNetX MNXR101147.
- H2O + Phosphatidylethanolamine (didodecanoyl, n-C12:0) => H+ + 1-Acyl-sn-glycero-3-phosphoethanolamine (n-C12:0) + Dodecanoate (n-C12:0) in the periplasm. Phospholipase A2 (phosphatidylethanolamine, n-C12:0) (periplasm), encoded by fig|222.451.peg.3152. MetaNetX MNXR102996.
- H2O + 1-Acyl-sn-glycero-3-phosphoethanolamine (n-C12:0) => H+ + Sn-Glycero-3-phosphoethanolamine + Dodecanoate (n-C12:0) in the periplasm. Lysophospholipase L1 (2-acylglycerophosphoethanolamine, n-C12:0) (periplasm), encoded by fig|222.451.peg.4418. MetaNetX MNXR101148.
- H2O + Sn-Glycero-3-phosphoethanolamine => H+ + Glycerol 3-phosphate + Ethanolamine in the periplasm. Glycerophosphodiester phosphodiesterase (Glycerophosphoethanolamine) (EC 3.1.4.46, 3.1.4.2), encoded by fig|222.451.peg.4415. Rhea 29320, 29322; KEGG R01470; MetaNetX MNXR100411.
- H2O + 1-Acyl-sn-glycero-3-phosphoglycerol (n-C14:0) => H+ + Tetradecanoate (n-C14:0) + Glycerophosphoglycerol in the periplasm. Lysophospholipase L1 (2-acylglycerophosphoglycerol, n-C14:0) (periplasm), encoded by fig|222.451.peg.4418. MetaNetX MNXR101156.
- H2O + 1-Acyl-sn-glycero-3-phosphoethanolamine (n-C16:1) => H+ + Sn-Glycero-3-phosphoethanolamine + Hexadecenoate (n-C16:1) in the periplasm. Lysophospholipase L1 (2-acylglycerophosphoethanolamine, n-C16:1) (periplasm), encoded by fig|222.451.peg.4418. MetaNetX MNXR101152.
- H2O + 1-Acyl-sn-glycero-3-phosphoethanolamine (n-C14:0) => H+ + Sn-Glycero-3-phosphoethanolamine + Tetradecanoate (n-C14:0) in the periplasm. Lysophospholipase L1 (2-acylglycerophosphoethanolamine, n-C14:0) (periplasm), encoded by fig|222.451.peg.4418. MetaNetX MNXR101149.
- H2O + 1-Acyl-sn-glycero-3-phosphoglycerol (n-C12:0) => H+ + Glycerophosphoglycerol + Dodecanoate (n-C12:0) in the periplasm. Lysophospholipase L1 (2-acylglycerophosphoglycerol, n-C12:0) (periplasm), encoded by fig|222.451.peg.4418. MetaNetX MNXR101155.
- H2O + 1-Acyl-sn-glycero-3-phosphoglycerol (n-C16:1) => H+ + Glycerophosphoglycerol + Hexadecenoate (n-C16:1) in the periplasm. Lysophospholipase L1 (2-acylglycerophosphoglycerol, n-C16:1) (periplasm), encoded by fig|222.451.peg.4418. MetaNetX MNXR101159.
- H2O + 1-Acyl-sn-glycero-3-phosphoglycerol (n-C16:0) => Hexadecanoate (n-C16:0) + H+ + Glycerophosphoglycerol in the periplasm. Lysophospholipase L1 (2-acylglycerophosphoglycerol, n-C16:0) (periplasm), encoded by fig|222.451.peg.4418. MetaNetX MNXR101158.
- H2O + 1-Acyl-sn-glycero-3-phosphoethanolamine (n-C18:1) => Octadecenoate (n-C18:1) + H+ + Sn-Glycero-3-phosphoethanolamine in the periplasm. Lysophospholipase L1 (2-acylglycerophosphoethanolamine, n-C18:1) (periplasm), encoded by fig|222.451.peg.4418. MetaNetX MNXR101154.
- H2O + 1-Acyl-sn-glycero-3-phosphoethanolamine (n-C18:0) => H+ + Sn-Glycero-3-phosphoethanolamine + Octadecanoate (n-C18:0) in the periplasm. Lysophospholipase L1 (2-acylglycerophosphoethanolamine, n-C18:0) (periplasm), encoded by fig|222.451.peg.4418. MetaNetX MNXR143196.
- H2O + 1-Acyl-sn-glycero-3-phosphoethanolamine (n-C16:0) => Hexadecanoate (n-C16:0) + H+ + Sn-Glycero-3-phosphoethanolamine in the periplasm. Lysophospholipase L1 (2-acylglycerophosphoethanolamine, n-C16:0) (periplasm), encoded by fig|222.451.peg.4418. Rhea 40891, 40893; MetaNetX MNXR101151.
- H2O + 1-Acyl-sn-glycero-3-phosphoethanolamine (n-C14:1) => H+ + Sn-Glycero-3-phosphoethanolamine + Tetradecenoate (n-C14:1) in the periplasm. Lysophospholipase L1 (2-acylglycerophosphoethanolamine, n-C14:1) (periplasm), encoded by fig|222.451.peg.4418. MetaNetX MNXR101150.
- H2O + 1-Acyl-sn-glycero-3-phosphoglycerol (n-C18:1) => Octadecenoate (n-C18:1) + H+ + Glycerophosphoglycerol in the periplasm. Lysophospholipase L1 (2-acylglycerophosphoglycerol, n-C18:1) (periplasm), encoded by fig|222.451.peg.4418. MetaNetX MNXR101161.
- H2O + 1-Acyl-sn-glycero-3-phosphoglycerol (n-C18:0) => H+ + Octadecanoate (n-C18:0) + Glycerophosphoglycerol in the periplasm. Lysophospholipase L1 (2-acylglycerophosphoglycerol, n-C18:0) (periplasm), encoded by fig|222.451.peg.4418. MetaNetX MNXR101160.
- H2O + Phosphatidylethanolamine (dioctadecanoyl, n-C18:0) => H+ + Octadecanoate (n-C18:0) + 2-Acyl-sn-glycero-3-phosphoethanolamine (n-C18:0) in the periplasm. Phospholipase A1 (phosphatidylethanolamine, n-C18:0) (periplasm) (EC 3.1.1.32), encoded by fig|222.451.peg.3152. MetaNetX MNXR102979.
- H2O + Phosphatidylethanolamine (dihexadecanoyl, n-C16:0) => Hexadecanoate (n-C16:0) + H+ + 2-Acyl-sn-glycero-3-phosphoethanolamine (n-C16:0) in the periplasm. Phospholipase A1 (phosphatidylethanolamine, n-C16:0) (periplasm) (EC 3.1.1.32), encoded by fig|222.451.peg.3152. MetaNetX MNXR102977.
- Phosphatidylethanolamine (ditetradecanoyl, n-C14:0) + H2O => 2-Acyl-sn-glycero-3-phosphoethanolamine (n-C14:0) + H+ + Tetradecanoate (n-C14:0) in the periplasm. Phospholipase A1 (phosphatidylethanolamine, n-C14:0) (periplasm), encoded by fig|222.451.peg.3152. MetaNetX MNXR102975.

Subsystem: Glycerophospholipid metabolism